Ubiquinone and other terpenoid-quinone biosynthesis in Parasporobacterium paucivorans
Subsystem of 115544.0 (lanl/friendlyNets), a genome-scale metabolic model of Parasporobacterium paucivorans. It holds 10 reactions and 8 genes.
The model file names no subsystems; reactions are grouped by the subsystem or pathway that their identifiers have in BiGG, VMH, KEGG or MetaCyc, so a group may be only a fragment of its pathway.

- 2-Oxoglutarate + L-Tyrosine ⇌ L-Glutamate + p-hydroxyphenylpyruvate in the cytosol. L-Tyrosine:2-oxoglutarate aminotransferase (EC 2.6.1.1, 2.6.1.5, 2.6.1.57), encoded by SHJ68620.1 or SHJ05293.1 or SHJ68581.1 or SHJ05293.1 or SHJ68581.1 or SHJ05293.1 or SHJ68581.1 or SHI64863.1 or SHJ34132.1 or SHJ00859.1 or SHI94057.1.
- 4-Hydroxybenzoate + Farnesylfarnesylgeraniol → 3-Octaprenyl-4-hydroxybenzoate + PPi + H+ in the cytosol. all-trans-octaprenyl-diphosphate:4-hydroxybenzoate 3-octaprenyltransferase (EC 2.5.1.-, 2.5.1.39), no gene assigned.
- Chorismate → Isochorismate in the cytosol. Chorismate hydroxymutase (EC 5.4.4.2, 5.4.99.6), no gene assigned.
- 2-Oxoglutarate + H+ + Isochorismate → CO2 + 2-Succinyl-5-enolpyruvyl-6-hydroxy-3-cyclohexene-1-carboxylate in the cytosol. 2-succinyl-5-enolpyruvyl-6-hydroxy-3-cyclohexene-1-carboxylate synthase (EC 2.2.1.9), no gene assigned.
- 2-Succinyl-5-enolpyruvyl-6-hydroxy-3-cyclohexene-1-carboxylate → SHCHC + Pyruvate in the cytosol. 2-succinyl-6-hydroxy-2,4-cyclohexadiene-1-carboxylate synthase (EC 4.2.99.20), no gene assigned.
- SHCHC → H2O + Succinylbenzoate in the cytosol. (1R,6R)-6-hydroxy-2-succinylcyclohexa-2,4-diene-1-carboxylate hydrolyase (2-succinylbenzoate-forming) (EC 4.2.1.113), no gene assigned.
- Succinylbenzoate + ATP + CoA → PPi + AMP + H+ + Succinylbenzoyl-CoA in the cytosol. O-Succinylbenzoate:CoA ligase (AMP-forming) (EC 6.2.1.26), no gene assigned.
- 2-Octaprenyl-6-methoxyphenol + NADPH + O2 → H2O + NADP + H+ + 2-Octaprenyl-6-methoxy-1,4-benzoquinone in the cytosol. rxn03396 (EC 1.14.13.-), no gene assigned.
- 2-Octaprenyl-6-methoxy-1,4-benzoquinone + S-Adenosyl-L-methionine → 2-Octaprenyl-3-methyl-6-methoxy-1,4-benzoquinone + S-Adenosyl-homocysteine + H+ in the cytosol. rxn03397_c0 (EC 2.1.1.201), encoded by SHI72842.1.
- NADPH + O2 + H+ + 2-Octaprenyl-3-methyl-6-methoxy-1,4-benzoquinone → 2-Octaprenyl-3-methyl-5-hydroxy-6-methoxy-1,4-benzoquinone + H2O + NADP in the cytosol. 2-Octaprenyl-3-methyl-6-methoxy-1,4-benzoquinone ,NADPH2:oxygen oxidoreductase (EC 1.14.13.-), no gene assigned.